Ribosome - Shigella boydii Sb227 (serotype 4)
KEGG pathway sbo03010
Organism: Shigella boydii Sb227 (serotype 4) (Prokaryotes > Bacteria > Enterobacteria > Shigella)
Genes are placed on KEGG's reference pathway by orthology. The organism may not use every step.
Class: Genetic Information Processing > Translation

## Genes
* rpsA (SBO_2199): 30S ribosomal subunit protein S1 [K02945]
* rpsB (SBO_0157): 30S ribosomal subunit protein S2 [K02967]
* rpsC (SBO_3308): 30S ribosomal subunit protein S3 [K02982]
* rpsD (SBO_3290): 30S ribosomal subunit protein S4 [K02986]
* rpsE (SBO_3297): 30S ribosomal subunit protein S5 [K02988]
* rpsF (SBO_4254): 30S ribosomal subunit protein S6 [K02990]
* rpsG (SBO_3322): 30S ribosomal subunit protein S7 [K02992]
* rpsH (SBO_3300): 30S ribosomal subunit protein S8 [K02994]
* rpsI (SBO_3159): 30S ribosomal subunit protein S9 [K02996]
* rpsJ (SBO_3315): 30S ribosomal subunit protein S10 [K02946]
* rpsK (SBO_3291): 30S ribosomal subunit protein S11 [K02948]
* rpsL (SBO_3323): 30S ribosomal subunit protein S12 [K02950]
* rpsM (SBO_3292): 30S ribosomal subunit protein S13 [K02952]
* rpsN (SBO_3301): 30S ribosomal subunit protein S14 [K02954]
* rpsO (SBO_3217): 30S ribosomal subunit protein S15 [K02956]
* rpsP (SBO_2745): 30S ribosomal subunit protein S16 [K02959]
* rpsQ (SBO_3305): 30S ribosomal subunit protein S17 [K02961]
* rpsR (SBO_4252): 30S ribosomal subunit protein S18 [K02963]
* rpsS (SBO_3310): 30S ribosomal subunit protein S19 [K02965]
* rpsT (SBO_0022): 30S ribosomal subunit protein S20 [K02968]
* rpsU (SBO_2923): 30S ribosomal subunit protein S21 [K02970]
* rplA (SBO_4004): 50S ribosomal subunit protein L1 [K02863]
* rplB (SBO_3311): 50S ribosomal subunit protein L2 [K02886]
* rplC (SBO_3314): 50S ribosomal subunit protein L3 [K02906]
* rplD (SBO_3313): 50S ribosomal subunit protein L4 [K02926]
* rplE (SBO_3302): 50S ribosomal subunit protein L5 [K02931]
* rplF (SBO_3299): 50S ribosomal subunit protein L6 [K02933]
* rplL (SBO_4006): 50S ribosomal subunit protein L7/L12 [K02935]
* rplI (SBO_4251): 50S ribosomal subunit protein L9 [K02939]
* rplJ (SBO_4005): 50S ribosomal subunit protein L10 [K02864]
* rplK (SBO_4003): 50S ribosomal subunit protein L11 [K02867]
* rplM (SBO_3158): 50S ribosomal subunit protein L13 [K02871]
* rplN (SBO_3304): 50S ribosomal subunit protein L14 [K02874]
* rplO (SBO_3295): 50S ribosomal subunit protein L15 [K02876]
* rplP (SBO_3307): 50S ribosomal subunit protein L16 [K02878]
* rplQ (SBO_3288): 50S ribosomal subunit protein L17 [K02879]
* rplR (SBO_3298): 50S ribosomal subunit protein L18 [K02881]
* rplS (SBO_2742): 50S ribosomal subunit protein L19 [K02884]
* rplT (SBO_1378): 50S ribosomal subunit protein L20 [K02887]
* rplU (SBO_3196): 50S ribosomal subunit protein L21 [K02888]
* rplV (SBO_3309): 50S ribosomal subunit protein L22 [K02890]
* rplW (SBO_3312): 50S ribosomal subunit protein L23 [K02892]
* rplX (SBO_3303): 50S ribosomal subunit protein L24 [K02895]
* rplY (SBO_2139): 50S ribosomal subunit protein L25 [K02897]
* rpmA (SBO_3197): 50S ribosomal subunit protein L27 [K02899]
* rpmB (SBO_3639): 50S ribosomal subunit protein L28 [K02902]
* rpmC (SBO_3306): 50S ribosomal subunit protein L29 [K02904]
* rpmD (SBO_3296): 50S ribosomal subunit protein L30 [K02907]
* ykgM (SBO_0223): putative ribosomal protein [K02909]
* rpmE (SBO_3953): 50S ribosomal subunit protein L31 [K02909]
* rpmF (SBO_1974): 50S ribosomal subunit protein L32 [K02911]
* rpmG (SBO_3638): 50S ribosomal subunit protein L33 [K02913]
* rpmH (SBO_3674): 50S ribosomal subunit protein L34 [K02914]
* rpmI (SBO_1377): 50S ribosomal subunit protein A [K02916]
* rpmJ (SBO_3293): 50S ribosomal subunit protein L36 [K02919]
* rrsC (SBO_3769): 16S ribosomal RNA [K01977]
* rrsB (SBO_3987): 16S ribosomal RNA [K01977]
* rrsA (SBO_3863): 16S ribosomal RNA [K01977]
* rrsG (SBO_2624): 16S ribosomal RNA [K01977]
* rrsD (SBO_3272): 16S ribosomal RNA [K01977]
* rrsE (SBO_4028): 16S ribosomal RNA [K01977]
* rrsH (SBO_0190): 16S ribosomal RNA [K01977]
* rrlC (SBO_3771): 23S ribosomal RNA [K01980]
* rrlH (SBO_0193): 23S ribosomal RNA [K01980]
* rrlD (SBO_3269): 23S ribosomal RNA [K01980]
* rrlB (SBO_3990): 23S ribosomal RNA [K01980]
* rrlE (SBO_4030): 23S ribosomal RNA [K01980]
* rrlG (SBO_2621): 23S ribosomal RNA [K01980]
* rrlA (SBO_3866): 23S ribosomal RNA [K01980]
* rrfH (SBO_0194): 5S ribosomal RNA [K01985]
* rrfG (SBO_2620): 5S ribosomal RNA [K01985]
* rrfA (SBO_3867): 5S ribosomal RNA [K01985]
* rrfD (SBO_3268): 5S ribosomal RNA [K01985]
* rrfC (SBO_3772): 5S ribosomal RNA [K01985]
* rrfB (SBO_3991): 5S ribosomal RNA [K01985]
* rrfE (SBO_4031): 5S ribosomal RNA [K01985]
* rrfF (SBO_3266): 5S ribosomal RNA [K01985]
